Pyrimidine catabolism in Bacillus cereus BAG1O 3
Subsystem of AGORA2 Bacillus cereus BAG1O 3, a genome-scale metabolic model of Bacillus cereus BAG1O 3, version 2.01. It holds 21 reactions and 29 genes.

1. ATP:2-deoxy-5-hydroxymethylcytidine-5-diphosphate phosphotransferase (2DOHMC5DPT)
   2-Deoxy-5-hydroxymethylcytidine-5-diphosphate + ATP ⇌ 2-Deoxy-5-hydroxymethylcytidine-5-triphosphate + ADP  (cytosol)
   Genes: WP_000415883.1

2. Cytosine Deaminase (CSND), EC 3.5.4.1
   cytosine + H2O + H+ → Ammonium + uracil  (cytosol)
   Genes: ICA_RS01990

3. Pyrimidine-Nucleoside Phosphorylase (Uracil) (PYNP2r), EC 2.4.2.2, 2.4.2.3
   phosphate + Uridine ⇌ alpha-D-Ribose 1-phosphate + uracil  (cytosol)
   Genes: WP_002093946.1 or ICA_RS03980 or WP_001243080.1 or ICA_RS15165

4. pyrimidine nucleoside phosphorylase cytosine (PYNP1r), EC 2.4.2.2
   cytosine + alpha-D-Ribose 1-phosphate ⇌ Cytidine + phosphate  (cytosol)
   Genes: ICA_RS15165 or WP_001243080.1 or ICA_RS03980 or WP_002093946.1

5. Cytidine Deaminase (CYTD), EC 3.5.4.5
   Cytidine + H2O + H+ → Ammonium + Uridine  (cytosol)
   Genes: (WP_000358533.1 or ICA_RS02925 or WP_001086285.1 or ICA_RS15160) or ICA_RS03510

6. dCTP aminohydrolase (dUMP-forming) (DCTPAH)
   dCTP + 2 H2O → dUMP + Ammonium + Diphosphate  (cytosol)
   Genes: WP_000358533.1 or ICA_RS02925 or WP_001086285.1 or ICA_RS15160

7. 5-Nucleotidase (dUMP) (NTD1), EC 3.1.3.5, 3.1.3.89
   dUMP + H2O → Deoxyuridine + phosphate  (cytosol)
   Genes: ICA_RS03905 or ICA_RS08725

8. NAD dependent dihydoorotic acid dehydrogenase (DHORDnad)
   (S)-dihydroorotate + NAD+ → H+ + NADH + Orotate  (cytosol)
   Genes: 1053169.3.1020_10.peg or 1053169.3.1021_11.peg

9. Dihydropyrimidinase (5, 6-Dihydrouracil) (DHPM1), EC 3.5.2.2
   5,6-dihydrouracil + H2O → N-carbamoyl-beta-alaninate + H+  (cytosol)
   Genes: ICA_RS08365 or ICA_RS07450 or ICA_RS13350

10. DUTP Diphosphatase (DUTPDP), EC 3.6.1.-, 3.6.1.23, 3.6.1.9
   dUTP + H2O → dUMP + H+ + Diphosphate  (cytosol)
   Genes: ICA_RS17385 or WP_001279959.1 or ICA_RS26995 or WP_000796253.1 or ICA_RS23570 or ICA_RS10680 or WP_001110122.1

11. 5-Methylcytosine aminohydrolase (MCSNAH1r), EC 3.5.4.1
   5-Methylcytosine + H2O + H+ → Ammonium + Thymine  (cytosol)
   Genes: ICA_RS01990

12. 5, 6-Dihydrothymine:NAD+ Oxidoreductase (r0330), EC 1.3.1.1
   H+ + NADH + Thymine → 5,6-dihydrothymine + NAD+  (cytosol)
   Genes: ICA_RS09470 or WP_001228133.1

13. Dihydropyrimidinase (Dihydrothymine) (DHPM2), EC 3.5.2.2
   5,6-dihydrothymine + H2O → 3-Ureidoisobutyrate + H+  (cytosol)
   Genes: ICA_RS13350 or ICA_RS07450 or ICA_RS08365

14. 5-Nucleotidase (UMP) (NTD2), EC 3.1.3.5
   H2O + UMP → phosphate + Uridine  (cytosol)
   Genes: ICA_RS08725 or ICA_RS03905

15. 5-Nucleotidase (CMP) (NTD4), EC 3.1.3.5, 3.1.3.91
   CMP + H2O → Cytidine + phosphate  (cytosol)
   Genes: ICA_RS08725 or ICA_RS03905

16. 5-Nucleotidase (dTMP) (NTD5), EC 3.1.3.35, 3.1.3.5, 3.1.3.89
   dTMP + H2O → phosphate + Thymidine  (cytosol)
   Genes: ICA_RS08725 or ICA_RS03905

17. 5, 6-Dihydrouracil:NAD+ Oxidoreductase (r0236), EC 1.3.1.1
   5,6-dihydrouracil + NAD+ → H+ + NADH + uracil  (cytosol)
   Genes: WP_001228133.1 or ICA_RS09470

18. dCMP deaminase irreversible (DCMPDAi)
   dCMP + H2O + H+ → dUMP + Ammonium  (cytosol)
   Genes: ICA_RS02795

19. Deoxycytidine Deaminase (DCYTD), EC 3.5.4.5
   Deoxycytidine + H2O + H+ → Deoxyuridine + Ammonium  (cytosol)
   Genes: (WP_001086285.1 or ICA_RS15160 or ICA_RS02925 or WP_000358533.1) or ICA_RS03510

20. 5-Nucleotidase (dCMP) (NTD3), EC 3.1.3.5, 3.1.3.89
   dCMP + H2O → Deoxycytidine + phosphate  (cytosol)
   Genes: ICA_RS08725 or ICA_RS03905

21. ATP:Deoxycitidine 5-Phosphotransferase (r0377), EC 2.7.1.74
   ATP + Deoxycytidine → ADP + dCMP + H+  (cytosol)
   Genes: WP_001053585.1